Vitamins and Cofactor Biosynthesis in an organism or community that the file does not name
Subsystem of 2872_or_mb1_mdr_rdr_dp_mb2_lib_bz_fix (JorgeAEP/JorgeEspejel_MasterThesis), a genome-scale metabolic model of an organism or community that the file does not name. It holds 6 reactions and 4 genes.
The model file names no subsystems; reactions are grouped by the subsystem or pathway that their identifiers have in BiGG, VMH, KEGG or MetaCyc, so a group may be only a fragment of its pathway.

1. Acyl Carrier Protein Synthase (ACPS), EC 3.6.1.-
   Coenzyme A + H2O => 2 H+ + Pantetheine 4'-phosphate + Adenosine 3',5'-bisphosphate  (cytosol)
   Genes: JOKHFD_02144

2. Adenosylcobinamide-phosphate synthase (ADCPS1), EC 6.3.1.10
   Adenosyl-cobyric acid + 1-Aminopropan-2-ol + ATP => Adenosyl cobinamide + ADP + H+ + Phosphate  (cytosol)
   Genes: JOKHFD_00501

3. Adenosylcobinamide-phosphate synthase (ADCPS2), EC 6.3.1.10
   Adenosyl-cobyric acid + D-1-Aminopropan-2-ol O-phosphate + ATP => Adenosyl cobinamide phosphate + ADP + H+ + Phosphate  (cytosol)
   Genes: JOKHFD_00488 or JOKHFD_00501

4. Hydroxymethylpyrimidine kinase (CTP) (HMPK2)
   4-Amino-5-hydroxymethyl-2-methylpyrimidine + CTP => 4-Amino-2-methyl-5-phosphomethylpyrimidine + CDP + H+  (cytosol)
   Genes: JOKHFD_02861

5. Hydroxymethylpyrimidine kinase (UTP) (HMPK3)
   4-Amino-5-hydroxymethyl-2-methylpyrimidine + UTP => 4-Amino-2-methyl-5-phosphomethylpyrimidine + H+ + UDP  (cytosol)
   Genes: JOKHFD_02861

6. Hydroxymethylpyrimidine kinase (GTP) (HMPK4)
   4-Amino-5-hydroxymethyl-2-methylpyrimidine + GTP => 4-Amino-2-methyl-5-phosphomethylpyrimidine + GDP + H+  (cytosol)
   Genes: JOKHFD_02861

Genes: JOKHFD_02144, JOKHFD_00501, JOKHFD_00488, JOKHFD_02861